One subsystem of KBase model GCF_001078275.1, a genome-scale metabolic model of Bordetella hinzii: 12 reactions and 8 genes.
The model file names no subsystems; reactions are grouped by the subsystem or pathway that their identifiers have in BiGG, VMH, KEGG or MetaCyc, so a group may be only a fragment of its pathway.

- NADPH + H+ + 1-Hydroxy-2-methyl-2-butenyl 4-diphosphate -> H2O + NADP + DMAPP in the cytosol. dimethyallyl diphosphate:NADP+ oxidoreductase (EC 1.17.1.2), encoded by ACR54_RS06750.
- Isopentenyldiphosphate + DMAPP -> PPi + H+ + Geranyldiphosphate in the cytosol. Dimethylallyl-diphosphate:isopentenyl-diphosphate (EC 2.5.1.1), encoded by ACR54_RS01560 and ACR54_RS14565.
- Isopentenyldiphosphate + Geranyldiphosphate -> PPi + H+ + Farnesyldiphosphate in the cytosol. Geranyl-diphosphate:isopentenyl-diphosphate geranyltrans-transferase (EC 2.5.1.10), encoded by ACR54_RS01560 and ACR54_RS14565.
- Isopentenyldiphosphate + Farnesyldiphosphate -> PPi + H+ + Geranylgeranyl diphosphate in the cytosol. trans,trans-Farnesyl-diphosphate:isopentenyl-diphosphate farnesyltranstransferase (EC 2.5.1.29), encoded by ACR54_RS01560.
- 8 Isopentenyldiphosphate + Farnesyldiphosphate <-> 8 PPi + 8 H+ + Bactoprenyl diphosphate in the cytosol. Undecaprenyl diphosphate synthase (EC 2.5.1.31), encoded by ACR54_RS13075.
- NADP + 2-C-methyl-D-erythritol4-phosphate <-> NADPH + H+ + 1-deoxy-D-xylulose5-phosphate in the cytosol. 1-Deoxy-D-xylulose-5-phosphate isomeroreductase (EC 1.1.1.267), encoded by ACR54_RS13065.
- NADH + H+ + 1-Hydroxy-2-methyl-2-butenyl 4-diphosphate -> H2O + NAD + DMAPP in the cytosol. 1-hydroxy-2-methyl-2-(E)-butenyl 4-diphosphate reductase (dmpp) (EC 1.17.1.2), encoded by ACR54_RS06750.
- NADH + H+ + 1-Hydroxy-2-methyl-2-butenyl 4-diphosphate -> H2O + NAD + Isopentenyldiphosphate in the cytosol. isopentenyl-diphosphate:NAD+ oxidoreductase (EC 1.17.1.2), encoded by ACR54_RS06750.
- CTP + 2-C-methyl-D-erythritol4-phosphate <-> PPi + 4--cytidine5-diphospho-2-C-methyl-D-erythritol in the cytosol. CTP: 2-C-Methyl-D-erythritol 4-phosphate cytidylyltransferase (EC 2.7.7.60), encoded by ACR54_RS16705.
- ATP + 4--cytidine5-diphospho-2-C-methyl-D-erythritol <-> ADP + H+ + 2-phospho-4--cytidine5-diphospho-2-C-methyl-D-erythritol in the cytosol. ATP:4-(Cytidine 5'-diphospho)-2-C-methyl-D-erythritol 2-phosphotransferase (EC 2.7.1.148), encoded by ACR54_RS03650.
- 2-phospho-4--cytidine5-diphospho-2-C-methyl-D-erythritol <-> CMP + 2-C-methyl-D-erythritol2-4-cyclodiphosphate in the cytosol. 2-Phospho-4-(cytidine 5'-diphospho)-2-C-methyl-D-erythritol CMP-lyase (cyclizing) (EC 4.6.1.12), encoded by ACR54_RS16700.
- NADPH + H+ + 1-Hydroxy-2-methyl-2-butenyl 4-diphosphate -> H2O + NADP + Isopentenyldiphosphate in the cytosol. isopentenyl-diphosphate:NAD(P)+ oxidoreductase (EC 1.17.1.2), encoded by ACR54_RS06750.

Genes: ACR54_RS06750, ACR54_RS01560, ACR54_RS13065, ACR54_RS16700, ACR54_RS03650, ACR54_RS16705, ACR54_RS14565, ACR54_RS13075

Subsystem: Terpenoid backbone biosynthesis